A KEGG organism pathway
Organism: Methanocella paludicola (Prokaryotes > Archaea > Methanobacteriota > Methanocella) (part 2 of 4)
Projected from a reference pathway through KEGG orthologs, so not all of it need apply to this organism.

## Reaction sequence 17
Step 1: D-Ribulose 5-phosphate + Formaldehyde <=> D-arabino-Hex-3-ulose 6-phosphate (R05338, EC 4.1.2.43). Catalysed by bifunctional enzyme Fae/Hps: fae_hps (MCP_2904); 3-hexulose-6-phosphate synthase / 6-phospho-3-hexuloisomerase: MCP_0861.
Step 2: D-arabino-Hex-3-ulose 6-phosphate <=> D-Fructose 6-phosphate (R05339, EC 5.3.1.27). Catalysed by 3-hexulose-6-phosphate synthase / 6-phospho-3-hexuloisomerase: MCP_0861.
Step 3: D-Fructose 6-phosphate <=> D-Fructose 1,6-bisphosphate. ATP + D-Fructose 6-phosphate <=> ADP + D-Fructose 1,6-bisphosphate (R00756, EC 2.7.1.11). Catalysed by 6-phosphofructokinase 1: pfkA-1 (MCP_1269), pfkA-2 (MCP_1312); ATP-dependent phosphofructokinase / diphosphate-dependent phosphofructokinase: pfp (MCP_0203).
Step 4: D-Fructose 1,6-bisphosphate <=> D-Glyceraldehyde 3-phosphate. D-Fructose 1,6-bisphosphate <=> Glycerone phosphate + D-Glyceraldehyde 3-phosphate (R01068, EC 4.1.2.13). Catalysed by fructose-bisphosphate aldolase, class II: fba-1 (MCP_0202); fructose-bisphosphate aldolase, class I: fba-2 (MCP_2899); fructose-bisphosphate aldolase / 2-amino-3,7-dideoxy-D-threo-hept-6-ulosonate synthase: MCP_1367, MCP_1669.

## Reaction sequence 18
Step 1: Pyruvate <=> (R)-2-Methylmalate. Acetyl-CoA + Pyruvate + H2O <=> (R)-2-Methylmalate + CoA (R07399, EC 2.3.3.21). Catalysed by (R)-citramalate synthase: cimA (MCP_2701).
Step 2: (R)-2-Methylmalate <=> 2-Methylmaleate. (R)-2-Methylmalate <=> 2-Methylmaleate + H2O (R03896, EC 4.2.1.35). Catalysed by 3-isopropylmalate/(R)-2-methylmalate dehydratase large subunit: MCP_1461, leuC (MCP_2991); 3-isopropylmalate/(R)-2-methylmalate dehydratase small subunit: MCP_1460, leuD (MCP_2992).
Step 3: 2-Methylmaleate <=> D-erythro-3-Methylmalate. 2-Methylmaleate + H2O <=> D-erythro-3-Methylmalate (R03898, EC 4.2.1.35). Catalysed by 3-isopropylmalate/(R)-2-methylmalate dehydratase large subunit: MCP_1461, leuC; 3-isopropylmalate/(R)-2-methylmalate dehydratase small subunit: MCP_1460, leuD.
Step 4: D-erythro-3-Methylmalate <=> 2-Oxobutanoate. 2-Oxobutanoate + CO2 + NADH + H+ <=> D-erythro-3-Methylmalate + NAD+ (R00994, EC 1.1.1.85). Catalysed by 3-isopropylmalate dehydrogenase: leuB (MCP_2993).

## Reaction sequence 19
Step 1: 3-Methyl-2-oxobutanoic acid + Acetyl-CoA <=> alpha-Isopropylmalate. alpha-Isopropylmalate + CoA <=> Acetyl-CoA + 3-Methyl-2-oxobutanoic acid + H2O (R01213, EC 2.3.3.13). Catalysed by 2-isopropylmalate synthase: MCP_2808.
Step 2: alpha-Isopropylmalate => (2R,3S)-3-Isopropylmalate. alpha-Isopropylmalate <=> 2-Isopropylmaleate + H2O (R03968, EC 4.2.1.33). Catalysed by 3-isopropylmalate/(R)-2-methylmalate dehydratase large subunit: MCP_1461, leuC; 3-isopropylmalate/(R)-2-methylmalate dehydratase small subunit: MCP_1460, leuD. Then: (2R,3S)-3-Isopropylmalate <=> 2-Isopropylmaleate + H2O (R04001, EC 4.2.1.33). Catalysed by 3-isopropylmalate/(R)-2-methylmalate dehydratase large subunit: MCP_1461, leuC; 3-isopropylmalate/(R)-2-methylmalate dehydratase small subunit: MCP_1460, leuD.
Step 3: (2R,3S)-3-Isopropylmalate <=> 4-Methyl-2-oxopentanoate. (2R,3S)-3-Isopropylmalate + NAD+ <=> (2S)-2-Isopropyl-3-oxosuccinate + NADH + H+ (R04426, EC 1.1.1.85). Catalysed by 3-isopropylmalate dehydrogenase: leuB. Then: 4-Methyl-2-oxopentanoate + CO2 <=> (2S)-2-Isopropyl-3-oxosuccinate (R01652). Non-enzymatic.

## Reaction sequence 20
Step 1: D-Glucose 1-phosphate <=> dTDP-glucose. dTTP + D-Glucose 1-phosphate <=> Diphosphate + dTDP-glucose (R02328, EC 2.7.7.24). Catalysed by glucose-1-phosphate thymidylyltransferase: MCP_0805, rfbA (MCP_2718), MCP_2721; UDP-N-acetylglucosamine diphosphorylase / glucose-1-phosphate thymidylyltransferase / UDP-N-acetylgalactosamine diphosphorylase / glucosamine-1-phosphate N-acetyltransferase / galactosamine-1-phosphate N-acetyltransferase: MCP_0802.
Step 2: dTDP-glucose <=> dTDP-4-oxo-6-deoxy-D-glucose. dTDP-glucose <=> dTDP-4-oxo-6-deoxy-D-glucose + H2O (R06513, EC 4.2.1.46). Catalysed by dTDP-glucose 4,6-dehydratase: rfbB (MCP_2717), MCP_2720.
Step 3: dTDP-4-oxo-6-deoxy-D-glucose <=> dTDP-4-dehydro-beta-L-rhamnose (R06514, EC 5.1.3.13). Catalysed by dTDP-4-dehydrorhamnose 3,5-epimerase: MCP_0517, rfbC (MCP_2716).
Step 4: dTDP-4-dehydro-beta-L-rhamnose <=> dTDP-L-rhamnose. dTDP-L-rhamnose + NADP+ <=> dTDP-4-dehydro-beta-L-rhamnose + NADPH + H+ (R02777, EC 1.1.1.133). Catalysed by dTDP-4-dehydrorhamnose reductase: MCP_2071, rfbD (MCP_2719).

## Reaction sequence 21
Step 1: Sirohydrochlorin <=> Nickel-sirohydrochlorin. Sirohydrochlorin + Nickel(2+) <=> Nickel-sirohydrochlorin + 2 H+ (R11626, EC 4.99.1.11). Catalysed by sirohydrochlorin cobalto/nickelchelatase: cbiX-1 (MCP_0361).
Step 2: Nickel-sirohydrochlorin <=> Nickel-sirohydrochlorin a,c-diamide. Nickel-sirohydrochlorin + 2 ATP + 2 L-Glutamine + 2 H2O <=> Nickel-sirohydrochlorin a,c-diamide + 2 ADP + 2 L-Glutamate + 2 Orthophosphate (R11627, EC 6.3.5.12). Catalysed by Ni-sirohydrochlorin a,c-diamide synthase: cobB (MCP_0365).
Step 3: Nickel-sirohydrochlorin a,c-diamide <=> 15,17(3)-Seco-F430-17(3)-acid. ATP + Nickel-sirohydrochlorin a,c-diamide + 3 Reduced acceptor + H2O <=> ADP + Orthophosphate + 15,17(3)-Seco-F430-17(3)-acid + 3 Acceptor (R11628, EC 6.3.3.7). Catalysed by Ni-sirohydrochlorin a,c-diamide reductive cyclase subunit CfbC: nifH-1 (MCP_0364); Ni-sirohydrochlorin a,c-diamide reductive cyclase subunit CfbD: MCP_0363.
Step 4: 15,17(3)-Seco-F430-17(3)-acid <=> Coenzyme F430. 15,17(3)-Seco-F430-17(3)-acid + ATP <=> Coenzyme F430 + ADP + Orthophosphate (R11629, EC 6.4.1.9). Catalysed by coenzyme F430 synthetase: MCP_0362.

## Reaction sequence 22
Step 1: D-Fructose 6-phosphate <=> D-Glucosamine 6-phosphate. L-Glutamine + D-Fructose 6-phosphate <=> L-Glutamate + D-Glucosamine 6-phosphate (R00768, EC 2.6.1.16). Catalysed by glutamine---fructose-6-phosphate transaminase (isomerizing): glmS-1 (MCP_0804), glmS-2 (MCP_0972).
Step 2: D-Glucosamine 6-phosphate <=> alpha-D-Glucosamine 1-phosphate. alpha-D-Glucosamine 1-phosphate <=> D-Glucosamine 6-phosphate (R02060, EC 5.4.2.10). Catalysed by phosphoglucosamine mutase: MCP_0803.
Step 3: alpha-D-Glucosamine 1-phosphate <=> N-Acetyl-alpha-D-glucosamine 1-phosphate. Acetyl-CoA + alpha-D-Glucosamine 1-phosphate <=> CoA + N-Acetyl-alpha-D-glucosamine 1-phosphate (R05332, EC 2.3.1.157). Catalysed by UDP-N-acetylglucosamine diphosphorylase / glucose-1-phosphate thymidylyltransferase / UDP-N-acetylgalactosamine diphosphorylase / glucosamine-1-phosphate N-acetyltransferase / galactosamine-1-phosphate N-acetyltransferase: MCP_0802.
Step 4: N-Acetyl-alpha-D-glucosamine 1-phosphate <=> UDP-N-acetyl-alpha-D-glucosamine. UTP + N-Acetyl-alpha-D-glucosamine 1-phosphate <=> Diphosphate + UDP-N-acetyl-alpha-D-glucosamine (R00416, EC 2.7.7.23). Catalysed by UDP-N-acetylglucosamine diphosphorylase / glucose-1-phosphate thymidylyltransferase / UDP-N-acetylgalactosamine diphosphorylase / glucosamine-1-phosphate N-acetyltransferase / galactosamine-1-phosphate N-acetyltransferase: MCP_0802.

## Reaction sequence 23
Step 1: 5-(2-Hydroxyethyl)-4-methylthiazole <=> 4-Methyl-5-(2-phosphooxyethyl)thiazole. ATP + 5-(2-Hydroxyethyl)-4-methylthiazole <=> ADP + 4-Methyl-5-(2-phosphooxyethyl)thiazole (R04448, EC 2.7.1.50). Catalysed by hydroxyethylthiazole kinase: thiM (MCP_1135).
Step 2: New starting compound: 4-Amino-5-hydroxymethyl-2-methylpyrimidine <=> 4-Amino-2-methyl-5-(phosphooxymethyl)pyrimidine. ATP + 4-Amino-5-hydroxymethyl-2-methylpyrimidine <=> ADP + 4-Amino-2-methyl-5-(phosphooxymethyl)pyrimidine (R03471, EC 2.7.1.49). Catalysed by hydroxymethylpyrimidine/phosphomethylpyrimidine kinase: thiD (MCP_2509).
Step 3: 4-Amino-2-methyl-5-(phosphooxymethyl)pyrimidine <=> 4-Amino-5-hydroxymethyl-2-methylpyrimidine diphosphate. ATP + 4-Amino-2-methyl-5-(phosphooxymethyl)pyrimidine <=> ADP + 4-Amino-5-hydroxymethyl-2-methylpyrimidine diphosphate (R04509, EC 2.7.4.7). Catalysed by hydroxymethylpyrimidine/phosphomethylpyrimidine kinase: thiD.
Step 4: 4-Amino-5-hydroxymethyl-2-methylpyrimidine diphosphate + 4-Methyl-5-(2-phosphooxyethyl)thiazole <=> Thiamin monophosphate. 4-Amino-5-hydroxymethyl-2-methylpyrimidine diphosphate + 4-Methyl-5-(2-phosphooxyethyl)thiazole <=> Diphosphate + Thiamin monophosphate (R03223, EC 2.5.1.3). Catalysed by thiamine-phosphate pyrophosphorylase: thiE (MCP_1136).

## Reaction sequence 24
Step 1: Dimethylallyl diphosphate + Isopentenyl diphosphate <=> Geranyl diphosphate. Dimethylallyl diphosphate + Isopentenyl diphosphate <=> Diphosphate + Geranyl diphosphate (R01658, EC 2.5.1.1). Catalysed by geranylgeranyl diphosphate synthase, type I: MCP_0139, MCP_2437.
Step 2: Geranyl diphosphate + Isopentenyl diphosphate <=> trans,trans-Farnesyl diphosphate. Geranyl diphosphate + Isopentenyl diphosphate <=> Diphosphate + trans,trans-Farnesyl diphosphate (R02003, EC 2.5.1.10). Catalysed by geranylgeranyl diphosphate synthase, type I: MCP_0139, MCP_2437.
Step 3: trans,trans-Farnesyl diphosphate + Isopentenyl diphosphate <=> Geranylgeranyl diphosphate. trans,trans-Farnesyl diphosphate + Isopentenyl diphosphate <=> Diphosphate + Geranylgeranyl diphosphate (R02061, EC 2.5.1.29). Catalysed by geranylgeranyl diphosphate synthase, type I: MCP_0139, MCP_2437.

## Reaction sequence 25
Step 1: Pyruvate + Thiamin diphosphate => 2-(alpha-Hydroxyethyl)thiamine diphosphate. Pyruvate + Thiamin diphosphate <=> 2-(alpha-Hydroxyethyl)thiamine diphosphate + CO2 (R00014, EC 1.2.4.1, 2.2.1.6). Catalysed by pyruvate dehydrogenase E1 component subunit alpha: pdhA (MCP_1717); pyruvate dehydrogenase E1 component subunit beta: pdhB (MCP_1718); acetolactate synthase I/II/III large subunit: ilvB; acetolactate synthase I/III small subunit: ilvN.
Step 2: 2-(alpha-Hydroxyethyl)thiamine diphosphate + Enzyme N6-(lipoyl)lysine <=> [Dihydrolipoyllysine-residue acetyltransferase] S-acetyldihydrolipoyllysine + Thiamin diphosphate (R03270, EC 1.2.4.1). Catalysed by pyruvate dehydrogenase E1 component subunit alpha: pdhA; pyruvate dehydrogenase E1 component subunit beta: pdhB.
Step 3: [Dihydrolipoyllysine-residue acetyltransferase] S-acetyldihydrolipoyllysine => Acetyl-CoA + Enzyme N6-(dihydrolipoyl)lysine. Acetyl-CoA + Enzyme N6-(dihydrolipoyl)lysine <=> CoA + [Dihydrolipoyllysine-residue acetyltransferase] S-acetyldihydrolipoyllysine (R02569, EC 2.3.1.12). Catalysed by pyruvate dehydrogenase E2 component (dihydrolipoyllysine-residue acetyltransferase): pdhC (MCP_1719).
* Alternative to steps 1-3: Pyruvate <=> Acetyl-CoA. Pyruvate + CoA + NAD+ <=> Acetyl-CoA + CO2 + NADH + H+ (R00209, EC 1.2.1.104). Catalysed by pyruvate dehydrogenase E1 component subunit alpha: pdhA; pyruvate dehydrogenase E1 component subunit beta: pdhB; dihydrolipoyl dehydrogenase: pdhD (MCP_1720); pyruvate dehydrogenase E2 component (dihydrolipoyllysine-residue acetyltransferase): pdhC. Alternatively: 2 Reduced ferredoxin + Acetyl-CoA + CO2 + 2 H+ <=> 2 Oxidized ferredoxin + Pyruvate + CoA (R01196, EC 1.2.7.1). Catalysed by pyruvate ferredoxin oxidoreductase alpha subunit: MCP_1257, MCP_2613; pyruvate ferredoxin oxidoreductase beta subunit: MCP_1258, MCP_2614; pyruvate ferredoxin oxidoreductase delta subunit: MCP_1255, MCP_2612; pyruvate ferredoxin oxidoreductase gamma subunit: MCP_1256, MCP_2611.
Step 4: Enzyme N6-(dihydrolipoyl)lysine <=> Enzyme N6-(lipoyl)lysine. Enzyme N6-(dihydrolipoyl)lysine + NAD+ <=> Enzyme N6-(lipoyl)lysine + NADH + H+ (R07618, EC 1.8.1.4). Catalysed by dihydrolipoyl dehydrogenase: pdhD.

## Reaction sequence 26
Step 1: Carbamoyl phosphate + L-Ornithine <=> L-Citrulline. Carbamoyl phosphate + L-Ornithine <=> Orthophosphate + L-Citrulline (R01398, EC 2.1.3.3). Catalysed by ornithine carbamoyltransferase: argF (MCP_2049).
Step 2: L-Citrulline + L-Aspartate <=> N-(L-Arginino)succinate. ATP + L-Citrulline + L-Aspartate <=> AMP + Diphosphate + N-(L-Arginino)succinate (R01954, EC 6.3.4.5). Catalysed by argininosuccinate synthase: argG (MCP_0198).
Step 3: N-(L-Arginino)succinate <=> L-Arginine + Fumarate. N-(L-Arginino)succinate <=> Fumarate + L-Arginine (R01086, EC 4.3.2.1). Catalysed by argininosuccinate lyase: argH (MCP_0120).

## Reaction sequence 27
Step 1: GDP-mannose <=> GDP-4-dehydro-6-deoxy-D-mannose. GDP-mannose <=> GDP-4-dehydro-6-deoxy-D-mannose + H2O (R00888, EC 4.2.1.47). Catalysed by GDPmannose 4,6-dehydratase: gmd (MCP_2715).
Step 2: GDP-4-dehydro-6-deoxy-D-mannose <=> GDP-L-fucose. GDP-L-fucose + NADP+ <=> GDP-4-dehydro-6-deoxy-D-mannose + NADPH + H+ (R05692, EC 1.1.1.271). Catalysed by GDP-L-fucose synthase: MCP_2714.

## Reaction sequence 28
Step 1: UDP-N-acetyl-alpha-D-glucosamine <=> UDP-N-acetyl-D-mannosamine (R00420, EC 5.1.3.14). Catalysed by UDP-N-acetylglucosamine 2-epimerase (non-hydrolysing): MCP_0866.
Step 2: UDP-N-acetyl-D-mannosamine <=> UDP-N-acetyl-D-mannosaminouronate. UDP-N-acetyl-D-mannosamine + 2 NAD+ + H2O <=> UDP-N-acetyl-D-mannosaminouronate + 2 NADH + 2 H+ (R03317, EC 1.1.1.336). Catalysed by UDP-N-acetyl-D-mannosaminuronic acid dehydrogenase: MCP_0776, MCP_0840, MCP_0889, MCP_2544.

## Reaction sequence 29 (genes listed for only part of it)
Step 1: 5-Phospho-alpha-D-ribose 1-diphosphate + L-Glutamine <=> 5-Phosphoribosylamine. 5-Phosphoribosylamine + Diphosphate + L-Glutamate <=> L-Glutamine + 5-Phospho-alpha-D-ribose 1-diphosphate + H2O (R01072, EC 2.4.2.14). Catalysed by amidophosphoribosyltransferase: purF (MCP_2282).
Step 2: 5-Phosphoribosylamine <=> 5'-Phosphoribosylglycinamide. ATP + 5-Phosphoribosylamine + Glycine <=> ADP + Orthophosphate + 5'-Phosphoribosylglycinamide (R04144, EC 6.3.4.13). Catalysed by phosphoribosylamine---glycine ligase: purD (MCP_2597).
Step 3: 5'-Phosphoribosylglycinamide <=> 5'-Phosphoribosyl-N-formylglycinamide. Formate + ATP + 5'-Phosphoribosylglycinamide <=> ADP + Orthophosphate + 5'-Phosphoribosyl-N-formylglycinamide (R06974, EC 6.3.1.21). Catalysed by phosphoribosylglycinamide formyltransferase 2: purT-1 (MCP_2477), purT-2 (MCP_2878).
Step 4: 5'-Phosphoribosyl-N-formylglycinamide <=> 2-(Formamido)-N1-(5'-phosphoribosyl)acetamidine. ATP + 5'-Phosphoribosyl-N-formylglycinamide + L-Glutamine + H2O <=> ADP + Orthophosphate + 2-(Formamido)-N1-(5'-phosphoribosyl)acetamidine + L-Glutamate (R04463, EC 6.3.5.3). Catalysed by phosphoribosylformylglycinamidine synthase subunit PurQ / glutaminase: purQ (MCP_1798); phosphoribosylformylglycinamidine synthase subunit PurSL: purL (MCP_1797).
Step 5: 2-(Formamido)-N1-(5'-phosphoribosyl)acetamidine <=> Aminoimidazole ribotide. ATP + 2-(Formamido)-N1-(5'-phosphoribosyl)acetamidine <=> ADP + Orthophosphate + Aminoimidazole ribotide (R04208, EC 6.3.3.1). Catalysed by phosphoribosylformylglycinamidine cyclo-ligase: purM (MCP_2729).
Step 6: Aminoimidazole ribotide <=> 5-Carboxyamino-1-(5-phospho-D-ribosyl)imidazole. Reaction R07404. No gene is listed for this step.
Step 7: 5-Carboxyamino-1-(5-phospho-D-ribosyl)imidazole <=> 1-(5-Phospho-D-ribosyl)-5-amino-4-imidazolecarboxylate (R07405, EC 5.4.99.18). Catalysed by 5-(carboxyamino)imidazole ribonucleotide mutase: purE (MCP_0125).
Step 8: 1-(5-Phospho-D-ribosyl)-5-amino-4-imidazolecarboxylate <=> 1-(5'-Phosphoribosyl)-5-amino-4-(N-succinocarboxamide)-imidazole. ATP + 1-(5-Phospho-D-ribosyl)-5-amino-4-imidazolecarboxylate + L-Aspartate <=> ADP + Orthophosphate + 1-(5'-Phosphoribosyl)-5-amino-4-(N-succinocarboxamide)-imidazole (R04591, EC 6.3.2.6). Catalysed by phosphoribosylaminoimidazole-succinocarboxamide synthase: purC (MCP_2558).
Step 9: 1-(5'-Phosphoribosyl)-5-amino-4-(N-succinocarboxamide)-imidazole <=> 1-(5'-Phosphoribosyl)-5-amino-4-imidazolecarboxamide. 1-(5'-Phosphoribosyl)-5-amino-4-(N-succinocarboxamide)-imidazole <=> Fumarate + 1-(5'-Phosphoribosyl)-5-amino-4-imidazolecarboxamide (R04559, EC 4.3.2.2). Catalysed by adenylosuccinate lyase: purB.
Step 10: 1-(5'-Phosphoribosyl)-5-amino-4-imidazolecarboxamide <=> 1-(5'-Phosphoribosyl)-5-formamido-4-imidazolecarboxamide. Formate + ATP + 1-(5'-Phosphoribosyl)-5-amino-4-imidazolecarboxamide <=> ADP + Orthophosphate + 1-(5'-Phosphoribosyl)-5-formamido-4-imidazolecarboxamide (R06975, EC 6.3.4.23). Catalysed by 5-formaminoimidazole-4-carboxamide-1-(beta)-D-ribofuranosyl 5'-monophosphate synthetase: purP-1 (MCP_2462), purP-2 (MCP_2481), purP-3 (MCP_2482).
Step 11: 1-(5'-Phosphoribosyl)-5-formamido-4-imidazolecarboxamide <=> IMP. IMP + H2O <=> 1-(5'-Phosphoribosyl)-5-formamido-4-imidazolecarboxamide (R01127, EC 3.5.4.10). Catalysed by IMP cyclohydrolase: purO (MCP_2615).

## Reaction sequence 30 (genes listed for only part of it)
Step 1: 5-Phospho-alpha-D-ribose 1-diphosphate <=> 1-(5-Phospho-D-ribosyl)-ATP. 1-(5-Phospho-D-ribosyl)-ATP + Diphosphate <=> ATP + 5-Phospho-alpha-D-ribose 1-diphosphate (R01071, EC 2.4.2.17). Catalysed by ATP phosphoribosyltransferase: hisG (MCP_2779).
Step 2: 1-(5-Phospho-D-ribosyl)-ATP <=> Phosphoribosyl-AMP. 1-(5-Phospho-D-ribosyl)-ATP + H2O <=> Phosphoribosyl-AMP + Diphosphate (R04035, EC 3.6.1.31). Catalysed by phosphoribosyl-ATP pyrophosphohydrolase: hisE (MCP_1982).
Step 3: Phosphoribosyl-AMP <=> 5-(5-Phospho-D-ribosylaminoformimino)-1-(5-phosphoribosyl)-imidazole-4-carboxamide. Phosphoribosyl-AMP + H2O <=> 5-(5-Phospho-D-ribosylaminoformimino)-1-(5-phosphoribosyl)-imidazole-4-carboxamide (R04037, EC 3.5.4.19). Catalysed by phosphoribosyl-AMP cyclohydrolase: hisI (MCP_0573).
Step 4: 5-(5-Phospho-D-ribosylaminoformimino)-1-(5-phosphoribosyl)-imidazole-4-carboxamide <=> N-(5'-Phospho-D-1'-ribulosylformimino)-5-amino-1-(5''-phospho-D-ribosyl)-4-imidazolecarboxamide (R04640, EC 5.3.1.16). Catalysed by phosphoribosylformimino-5-aminoimidazole carboxamide ribotide isomerase: hisA (MCP_0907), MCP_2811.
Step 5: N-(5'-Phospho-D-1'-ribulosylformimino)-5-amino-1-(5''-phospho-D-ribosyl)-4-imidazolecarboxamide <=> D-erythro-1-(Imidazol-4-yl)glycerol 3-phosphate. N-(5'-Phospho-D-1'-ribulosylformimino)-5-amino-1-(5''-phospho-D-ribosyl)-4-imidazolecarboxamide + L-Glutamine <=> D-erythro-1-(Imidazol-4-yl)glycerol 3-phosphate + 1-(5'-Phosphoribosyl)-5-amino-4-imidazolecarboxamide + L-Glutamate (R04558, EC 4.3.2.10). Catalysed by imidazole glycerol-phosphate synthase subunit HisF: hisF (MCP_0335); imidazole glycerol-phosphate synthase subunit HisH: hisH (MCP_0639).
Step 6: D-erythro-1-(Imidazol-4-yl)glycerol 3-phosphate <=> 3-(Imidazol-4-yl)-2-oxopropyl phosphate. D-erythro-1-(Imidazol-4-yl)glycerol 3-phosphate <=> 3-(Imidazol-4-yl)-2-oxopropyl phosphate + H2O (R03457, EC 4.2.1.19). Catalysed by imidazoleglycerol-phosphate dehydratase: hisB (MCP_0809).
Step 7: 3-(Imidazol-4-yl)-2-oxopropyl phosphate <=> L-Histidinol phosphate. L-Histidinol phosphate + 2-Oxoglutarate <=> 3-(Imidazol-4-yl)-2-oxopropyl phosphate + L-Glutamate (R03243, EC 2.6.1.9). Catalysed by histidinol-phosphate aminotransferase: hisC (MCP_1006).
Step 8: L-Histidinol phosphate <=> L-Histidinol. Reaction R03013. No gene is listed for this step.
Step 9: L-Histidinol <=> L-Histidinal. L-Histidinol + NAD+ <=> L-Histidinal + NADH + H+ (R03012, EC 1.1.1.23). Catalysed by histidinol dehydrogenase: hisD (MCP_0704).
Step 10: L-Histidinal <=> L-Histidine. L-Histidinal + H2O + NAD+ <=> L-Histidine + NADH + H+ (R01163, EC 1.1.1.23). Catalysed by histidinol dehydrogenase: hisD.

## Reaction sequence 31 (genes listed for only part of it)
Step 1: CO2 + D-Ribulose 1,5-bisphosphate <=> 3-Phospho-D-glycerate. D-Ribulose 1,5-bisphosphate + CO2 + H2O <=> 2 3-Phospho-D-glycerate (R00024, EC 4.1.1.39). Catalysed by ribulose-bisphosphate carboxylase large chain: rbcL.
Step 2: 3-Phospho-D-glycerate <=> 3-Phospho-D-glyceroyl phosphate. Reaction R01512 (pgk-1, pgk-2), as in step 3 of reaction sequence 6.
Step 3: 3-Phospho-D-glyceroyl phosphate <=> D-Glyceraldehyde 3-phosphate. Reaction R01061 (gap-1, gap-2), as in step 2 of reaction sequence 6. Alternatively: Reaction R01063 (gap-1, gap-2), as in step 2 of reaction sequence 6.
Step 4: D-Glyceraldehyde 3-phosphate <=> Glycerone phosphate. Reaction R01015 (tpiA), as in step 1 of reaction sequence 6.
Step 5: D-Glyceraldehyde 3-phosphate + Glycerone phosphate <=> D-Fructose 1,6-bisphosphate. Reaction R01068 (fba-1, fba-2, MCP_1367, MCP_1669), as in step 4 of reaction sequence 17.
Step 6: D-Fructose 1,6-bisphosphate <=> D-Fructose 6-phosphate. Reaction R00762. No gene is listed for this step.
Step 7: D-Fructose 6-phosphate + D-Glyceraldehyde 3-phosphate <=> D-Erythrose 4-phosphate + D-Xylulose 5-phosphate. Reaction R01067. No gene is listed for this step.
Step 8: D-Erythrose 4-phosphate + Glycerone phosphate <=> Sedoheptulose 1,7-bisphosphate. Sedoheptulose 1,7-bisphosphate <=> Glycerone phosphate + D-Erythrose 4-phosphate (R01829, EC 4.1.2.13). Catalysed by fructose-bisphosphate aldolase, class II: fba-1; fructose-bisphosphate aldolase, class I: fba-2.
Step 9: From the product of step 7: D-Erythrose 4-phosphate + D-Fructose 6-phosphate <=> Sedoheptulose 7-phosphate + D-Glyceraldehyde 3-phosphate. Reaction R08575. No gene is listed for this step.
Step 10: From the product of step 8: Sedoheptulose 1,7-bisphosphate <=> Sedoheptulose 7-phosphate. Reaction R01845. No gene is listed for this step.
Step 11: Sedoheptulose 7-phosphate + D-Glyceraldehyde 3-phosphate <=> D-Ribose 5-phosphate + D-Xylulose 5-phosphate. Reaction R01641. No gene is listed for this step.
Step 12: D-Ribose 5-phosphate <=> D-Ribulose 5-phosphate (R01056, EC 5.3.1.6). Catalysed by ribose 5-phosphate isomerase A: rpiA (MCP_2609).
Step 13: From the product of step 11: D-Xylulose 5-phosphate <=> D-Ribulose 5-phosphate. Reaction R01529. No gene is listed for this step.
Step 14: D-Ribulose 5-phosphate <=> D-Ribulose 1,5-bisphosphate. Reaction R01523. No gene is listed for this step.

## Reaction sequence 32 (genes listed for only part of it)
Step 1: L-Glutamate <=> L-Glutamyl-tRNA(Glu). tRNA(Glu) + L-Glutamate + ATP <=> L-Glutamyl-tRNA(Glu) + Diphosphate + AMP (R05578, EC 6.1.1.17). Catalysed by glutamyl-tRNA synthetase: gltX (MCP_1629).
Step 2: L-Glutamyl-tRNA(Glu) <=> (S)-4-Amino-5-oxopentanoate. L-Glutamyl-tRNA(Glu) + NADPH + H+ <=> (S)-4-Amino-5-oxopentanoate + tRNA(Glu) + NADP+ (R04109, EC 1.2.1.70). Catalysed by glutamyl-tRNA reductase: hemA (MCP_2928).
Step 3: (S)-4-Amino-5-oxopentanoate <=> 5-Aminolevulinate. 5-Aminolevulinate <=> (S)-4-Amino-5-oxopentanoate (R02272, EC 5.4.3.8). Catalysed by glutamate-1-semialdehyde 2,1-aminomutase: hemL (MCP_2926).
Step 4: 5-Aminolevulinate <=> Porphobilinogen. 2 5-Aminolevulinate <=> Porphobilinogen + 2 H2O (R00036, EC 4.2.1.24). Catalysed by porphobilinogen synthase: hemB (MCP_2927).
Step 5: Porphobilinogen <=> Hydroxymethylbilane. 4 Porphobilinogen + H2O <=> Hydroxymethylbilane + 4 Ammonia (R00084, EC 2.5.1.61). Catalysed by hydroxymethylbilane synthase: hemC (MCP_2925).
Step 6: Hydroxymethylbilane <=> Uroporphyrinogen III. Hydroxymethylbilane <=> Uroporphyrinogen III + H2O (R03165, EC 4.2.1.75). Catalysed by uroporphyrinogen-III synthase: hemD (MCP_2923).
Step 7: Uroporphyrinogen III <=> Coproporphyrinogen III. Reaction R03197. No gene is listed for this step.
Step 8: Coproporphyrinogen III <=> Protoporphyrinogen IX. Reaction R03220 or R06895. No gene is listed for this step.
Step 9: Protoporphyrinogen IX <=> Protoporphyrin. Protoporphyrinogen IX + 3 Quinone <=> Protoporphyrin + 3 Hydroquinone (R09489, EC 1.3.5.3). Catalysed by menaquinone-dependent protoporphyrinogen oxidase: hemG (MCP_0914).
Step 10: Protoporphyrin <=> Heme. Reaction R00310. No gene is listed for this step.

## Reaction sequence 33 (genes listed for only part of it)
Step 1: L-Glutamyl-tRNA(Glu) <=> (S)-4-Amino-5-oxopentanoate. Reaction R04109 (hemA), as in step 2 of reaction sequence 32.
Step 2: (S)-4-Amino-5-oxopentanoate <=> 5-Aminolevulinate. Reaction R02272 (hemL), as in step 3 of reaction sequence 32.
Step 3: 5-Aminolevulinate <=> Porphobilinogen. Reaction R00036 (hemB), as in step 4 of reaction sequence 32.
Step 4: Porphobilinogen <=> Hydroxymethylbilane. Reaction R00084 (hemC), as in step 5 of reaction sequence 32.
Step 5: Hydroxymethylbilane <=> Uroporphyrinogen III. Reaction R03165 (hemD), as in step 6 of reaction sequence 32.
Step 6: Uroporphyrinogen III <=> Precorrin 2. 2 S-Adenosyl-L-methionine + Uroporphyrinogen III <=> 2 S-Adenosyl-L-homocysteine + Precorrin 2 (R03194, EC 2.1.1.107). Catalysed by uroporphyrin-III C-methyltransferase: cobA (MCP_2924).
Step 7: Precorrin 2 <=> Sirohydrochlorin. Precorrin 2 + NAD+ <=> Sirohydrochlorin + NADH + H+ (R03947, EC 1.3.1.76). Catalysed by precorrin-2 dehydrogenase: cysG (MCP_2929).
Step 8: Sirohydrochlorin <=> Siroheme. Reaction R02864. No gene is listed for this step.

## Reaction sequence 34 (genes listed for only part of it)
Step 1: 3-Methyl-2-oxobutanoic acid <=> 2-Dehydropantoate. Reaction R01226. No gene is listed for this step.
Step 2: 2-Dehydropantoate <=> (R)-Pantoate. (R)-Pantoate + NADP+ <=> 2-Dehydropantoate + NADPH + H+ (R02472, EC 1.1.1.169). Catalysed by 2-dehydropantoate 2-reductase: MCP_2660.
Step 3: (R)-Pantoate <=> (R)-4-Phosphopantoate. ATP + (R)-Pantoate <=> ADP + (R)-4-Phosphopantoate (R09378, EC 2.7.1.169). Catalysed by pantoate kinase: MCP_2676.
Step 4: (R)-4-Phosphopantoate <=> D-4'-Phosphopantothenate. ATP + (R)-4-Phosphopantoate + beta-Alanine <=> AMP + Diphosphate + D-4'-Phosphopantothenate (R09379, EC 6.3.2.36). Catalysed by 4-phosphopantoate---beta-alanine ligase: MCP_2267.
Step 5: D-4'-Phosphopantothenate <=> (R)-4'-Phosphopantothenoyl-L-cysteine. CTP + D-4'-Phosphopantothenate + L-Cysteine <=> CMP + Diphosphate + (R)-4'-Phosphopantothenoyl-L-cysteine (R04231, EC 6.3.2.5). Catalysed by phosphopantothenoylcysteine decarboxylase / phosphopantothenate---cysteine ligase: dfp (MCP_2675).
Step 6: (R)-4'-Phosphopantothenoyl-L-cysteine <=> Pantetheine 4'-phosphate. (R)-4'-Phosphopantothenoyl-L-cysteine <=> Pantetheine 4'-phosphate + CO2 (R03269, EC 4.1.1.36). Catalysed by phosphopantothenoylcysteine decarboxylase / phosphopantothenate---cysteine ligase: dfp.
Step 7: Pantetheine 4'-phosphate <=> Dephospho-CoA. ATP + Pantetheine 4'-phosphate <=> Diphosphate + Dephospho-CoA (R03035, EC 2.7.7.3). Catalysed by pantetheine-phosphate adenylyltransferase: coaD (MCP_0031).
Step 8: Dephospho-CoA <=> CoA. GTP + Dephospho-CoA <=> GDP + CoA (R12608, EC 2.7.1.237). Catalysed by GTP-dependent dephospho-CoA kinase: MCP_2673.

## Reaction sequence 35
Step 1: L-Aspartate <=> Iminoaspartate. L-Aspartate + NAD+ <=> Iminoaspartate + NADH + H+ (R07410, EC 1.4.1.21). Catalysed by aspartate dehydrogenase: nadX (MCP_1121). Alternatively: L-Aspartate + NADP+ <=> Iminoaspartate + NADPH + H+ (R07407, EC 1.4.1.21). Catalysed by aspartate dehydrogenase: nadX.
Step 2: Iminoaspartate <=> Quinolinate. Quinolinate + 2 H2O + Orthophosphate <=> Iminoaspartate + Glycerone phosphate (R04292, EC 2.5.1.72). Catalysed by quinolinate synthase: nadA (MCP_0193).
Step 3: Quinolinate <=> Nicotinate D-ribonucleotide. Nicotinate D-ribonucleotide + Diphosphate + CO2 <=> Quinolinate + 5-Phospho-alpha-D-ribose 1-diphosphate (R03348, EC 2.4.2.19). Catalysed by nicotinate-nucleotide pyrophosphorylase (carboxylating): nadC (MCP_1120).
Step 4: Nicotinate D-ribonucleotide <=> Deamino-NAD+. ATP + Nicotinate D-ribonucleotide <=> Diphosphate + Deamino-NAD+ (R03005, EC 2.7.7.1). Catalysed by nicotinamide-nucleotide adenylyltransferase: MCP_2311.
Step 5: Deamino-NAD+ <=> NAD+. ATP + Deamino-NAD+ + Ammonia <=> AMP + Diphosphate + NAD+ (R00189, EC 6.3.1.5). Catalysed by NAD+ synthase: nadE-1 (MCP_0270), nadE-2 (MCP_0445).

## Reaction sequence 36 (genes listed for only part of it)
Step 1: Phosphoenolpyruvate + D-Erythrose 4-phosphate <=> 2-Dehydro-3-deoxy-D-arabino-heptonate 7-phosphate. Reaction R01826. No gene is listed for this step.
Step 2: 2-Dehydro-3-deoxy-D-arabino-heptonate 7-phosphate <=> 3-Dehydroquinate. Reaction R03083. No gene is listed for this step.
Step 3: 3-Dehydroquinate <=> 3-Dehydroshikimate. 3-Dehydroquinate <=> 3-Dehydroshikimate + H2O (R03084, EC 4.2.1.10). Catalysed by 3-dehydroquinate dehydratase I: aroD (MCP_0452).
Step 4: 3-Dehydroshikimate <=> Shikimate. Shikimate + NADP+ <=> 3-Dehydroshikimate + NADPH + H+ (R02413, EC 1.1.1.25). Catalysed by shikimate dehydrogenase: aroE (MCP_0167).
Step 5: Shikimate <=> Shikimate 3-phosphate. ATP + Shikimate <=> ADP + Shikimate 3-phosphate (R02412, EC 2.7.1.71). Catalysed by shikimate kinase: aroK (MCP_0170).
Step 6: Shikimate 3-phosphate <=> 5-O-(1-Carboxyvinyl)-3-phosphoshikimate. Phosphoenolpyruvate + Shikimate 3-phosphate <=> Orthophosphate + 5-O-(1-Carboxyvinyl)-3-phosphoshikimate (R03460, EC 2.5.1.19). Catalysed by 3-phosphoshikimate 1-carboxyvinyltransferase: aroA (MCP_2600).
Step 7: 5-O-(1-Carboxyvinyl)-3-phosphoshikimate <=> Chorismate. 5-O-(1-Carboxyvinyl)-3-phosphoshikimate <=> Chorismate + Orthophosphate (R01714, EC 4.2.3.5). Catalysed by chorismate synthase: aroC (MCP_2601).

## Reaction sequence 37 (genes listed for only part of it)
Step 1: Sulfur-carrier protein <=> Adenylyl-[sulfur-carrier protein]. Reaction R07459. No gene is listed for this step.
Step 2: Adenylyl-[sulfur-carrier protein] <=> Thiocarboxy-[sulfur-carrier protein]. [Enzyme]-S-sulfanylcysteine + Adenylyl-[sulfur-carrier protein] + Reduced acceptor <=> AMP + Thiocarboxy-[sulfur-carrier protein] + [Enzyme]-cysteine + Acceptor (R07461, EC 2.8.1.4). Catalysed by tRNA uracil 4-sulfurtransferase: thiI (MCP_2657).
Step 3: New starting compound: L-Tyrosine <=> Iminoglycine. Reaction R10246. No gene is listed for this step.
Step 4: 1-Deoxy-D-xylulose 5-phosphate + Iminoglycine + Thiocarboxy-[sulfur-carrier protein] <=> 2-[(2R,5Z)-2-Carboxy-4-methylthiazol-5(2H)-ylidene]ethyl phosphate. Reaction R10247. No gene is listed for this step.
Step 5: 2-[(2R,5Z)-2-Carboxy-4-methylthiazol-5(2H)-ylidene]ethyl phosphate <=> 2-(2-Carboxy-4-methylthiazol-5-yl)ethyl phosphate. Reaction R09977. No gene is listed for this step.
Step 6: New starting compound: Aminoimidazole ribotide <=> 4-Amino-2-methyl-5-(phosphooxymethyl)pyrimidine. Aminoimidazole ribotide + S-Adenosyl-L-methionine <=> 4-Amino-2-methyl-5-(phosphooxymethyl)pyrimidine + 5'-Deoxyadenosine + L-Methionine + Formate + CO (R03472, EC 4.1.99.17). Catalysed by phosphomethylpyrimidine synthase: thiC (MCP_2529).
Step 7: 4-Amino-2-methyl-5-(phosphooxymethyl)pyrimidine <=> 4-Amino-5-hydroxymethyl-2-methylpyrimidine diphosphate. Reaction R04509 (thiD), as in step 3 of reaction sequence 23.
Step 8: 4-Amino-5-hydroxymethyl-2-methylpyrimidine diphosphate + 2-(2-Carboxy-4-methylthiazol-5-yl)ethyl phosphate <=> Thiamin monophosphate. 4-Amino-5-hydroxymethyl-2-methylpyrimidine diphosphate + 2-(2-Carboxy-4-methylthiazol-5-yl)ethyl phosphate <=> Thiamin monophosphate + Diphosphate + CO2 (R10712, EC 2.5.1.3). Catalysed by thiamine-phosphate pyrophosphorylase: thiE.
Step 9: Thiamin monophosphate <=> Thiamin diphosphate. ATP + Thiamin monophosphate <=> ADP + Thiamin diphosphate (R00617, EC 2.7.4.16). Catalysed by thiamine-monophosphate kinase: thiL (MCP_1430).

## Reaction sequence 38 (genes listed for only part of it)
Step 1: UDP <=> dUDP. Reaction R02018. No gene is listed for this step.
Step 2: dUDP <=> dUTP. ATP + dUDP <=> ADP + dUTP (R02331, EC 2.7.4.6). Catalysed by nucleoside-diphosphate kinase: ndk.
Step 3: dUTP <=> dUMP. dUTP + H2O <=> dUMP + Diphosphate (R02100, EC 3.6.1.23). Catalysed by dUTP diphosphatase: dut (MCP_0644).

Name of this pathway: Metabolic pathways - Methanocella paludicola
KEGG pathway mpd01100
